AGORA2 Bacillus thuringiensis serovar thuringiensis str IS5056: genome-scale metabolic model of Bacillus thuringiensis serovar thuringiensis str IS5056 (version 2.01)
AGORA2 reconstructs the metabolism of human-associated microbes: drafts from KBase/ModelSEED refined with the DEMETER pipeline (Heinken et al. 2023, PMID 36658342).

The model has 1557 reactions, 1292 metabolites and 1295 genes. Metabolites by compartment: cytosol 1127, extracellular space 165.

Subsystems (reactions, genes):
- Glycerophospholipid metabolism: 191, 37
- Transport, extracellular: 190, 232
- Exchange/demand reaction: 183, 126
- Fatty acid synthesis: 119, 29
- Cell wall biosynthesis: 75, 39
- Nucleotide interconversion: 71, 47
- Valine, leucine, and isoleucine metabolism: 42, 45
- Arginine and proline metabolism: 36, 51
- Glycolysis/gluconeogenesis: 32, 39
- Methionine and cysteine metabolism: 30, 45
- Reactions with no subsystem: 26, 61
- Citric acid cycle: 25, 25
- Folate metabolism: 25, 22
- Starch and sucrose metabolism: 23, 9
- Ubiquinone and other terpenoid-quinone biosynthesis: 21, 11
- Pyrimidine synthesis: 21, 17
- Pentose phosphate pathway: 21, 22
- Glycine, serine, alanine, and threonine metabolism: 20, 27
- Peptide metabolism: 18, 7
- Histidine metabolism: 18, 20
- Pyruvate metabolism: 17, 27
- Biotin metabolism: 15, 8
- Thiamine metabolism: 15, 18
- NAD metabolism: 15, 15
- Tryptophan metabolism: 14, 21
- Terpenoid backbone biosynthesis: 14, 11
- Aminosugar metabolism: 13, 16
- Pyrimidine catabolism: 13, 10
- Butanoate metabolism: 12, 19
- Vitamin B2 metabolism: 12, 16
- Phenylalanine metabolism: 12, 31
- Glyoxylate and dicarboxylate metabolism: 11, 15
- Glutamate metabolism: 11, 15
- Vitamin B12 metabolism: 11, 8
- CoA synthesis: 11, 14
- Purine synthesis: 11, 11
- Alanine and aspartate metabolism: 11, 32
- Heme synthesis: 10, 14
- Lysine metabolism: 9, 11
- Purine catabolism: 9, 16
- Propanoate metabolism: 9, 23
- Fatty acid oxidation: 9, 11
- Drug metabolism: 8, 9
- Urea cycle: 7, 10
- Tyrosine metabolism: 6, 20
- Vitamin B6 metabolism: 6, 7
- Sulfur metabolism: 6, 10
- Fructose and mannose metabolism: 6, 8
- Unassigned: 5, 11
- Beta-alanine metabolism: 4, 3
- Nucleotide salvage pathway: 4, 5
- Tetrahydrobiopterin metabolism: 4, 4
- Cholesterol metabolism: 4, 4
- Galactose metabolism: 4, 13
- Lipopolysaccharide biosynthesis: 4, 5
- Pentose and glucuronate interconversions: 3, 5
- Inositol phosphate metabolism: 3, 1
- ROS detoxification: 3, 15
- Aminobenzoate degradation: 2, 3
- Glutathione metabolism: 2, 7
- Oxidative phosphorylation: 2, 5
- Nucleotide sugar metabolism: 2, 4
- tRNA Charging: 2, 2
- Ascorbate and aldarate metabolism: 2, 1
- Biosynthesis of siderophore group nonribosomal peptides: 2, 8
- Nitrogen metabolism: 2, 1
- Naphthalene degradation: 2, 3
- Benzoate degradation: 1, 2
- Carbon fixation pathways in prokaryotes: 1, 1
- Phosphonate and phosphinate metabolism: 1, 1
- Miscellaneous: 1, 2
- Selenoamino acid metabolism: 1, 1
- Squalene and cholesterol synthesis: 1, 1
- Aminophosphonate metabolism: 1, 1
- Lipoate metabolism: 1, 1
- Plant polysaccharide degradation: 1, 1
- Zeatin biosynthesis: 1, 1
- Others: 1, 1